YL31 (AGStecher/OMM12-Resource): seleno-amino acid detoxification and volatilization III
Organism: Flavonifractor plautii
4 reactions and 2 genes.

1. L-methionine methanethiol-lyase (deaminating;2-oxobutanoate-forming) (rxn00456_c0), EC 4.4.1.11
   H2O + L-Methionine -> NH3 + MTTL + 2-Oxobutyrate  (cytosol)
   Genes: QQR05026_1 or QQR05685_1

2. Selenomethionine methanethiol-lyase (deaminating) (rxn03263_c0), EC 4.4.1.11
   H2O + Selenomethionine <-> NH3 + 2-Oxobutyrate + Methaneselenol  (cytosol)
   Genes: QQR05026_1 or QQR05685_1

3. L-methionine methanethiol-lyase (rxn14359_c0), EC 4.4.1.11
   L-Methionine <-> MTTL + 2-Aminobut-2-enoate  (cytosol)
   Genes: QQR05026_1 or QQR05685_1

4. 2-Aminobut-2-enoate aminohydrolase (spontaneous) (rxn14167_c0), EC 4.4.1.2
   H2O + 2-Aminobut-2-enoate -> NH3 + 2-Oxobutyrate  (cytosol)
   Genes: QQR05026_1 or QQR05685_1

Genes: QQR05026_1, QQR05685_1